One subsystem of 38284.26 (emmamglass/ProbioticsAndWomensHealth), a genome-scale metabolic model of Corynebacterium accolens: 9 reactions and 12 genes.
The model file names no subsystems; reactions are grouped by the subsystem or pathway that their identifiers have in BiGG, VMH, KEGG or MetaCyc, so a group may be only a fragment of its pathway.
Gene identifiers with a prefix, such as cmin:NCTC10288_00553, appear to be sequence matches in KEGG and can belong to other species.

1. 5'-deoxy-5-fluorocytidine aminohydrolase, EC 3.5.4.5
   5'-Deoxy-5-fluorocytidine + H2O + H+ <-> Doxifluridine + NH3  (cytosol)
   Genes: cmin:NCTC10288_00553 or dau:Daud_2046 or cmin:NCTC10288_02490

2. 5'-deoxy-5-fluorouridine:phosphate deoxy-alpha-D-ribosyltransferase, EC 2.4.2.4
   5-FU + 5-Deoxyribose-1-phosphate -> Phosphate + Doxifluridine  (cytosol)
   Genes: cmin:NCTC10288_00555

3. 5-fluorodeoxyuridine:phosphate deoxy-alpha-D-ribosyltransferase, EC 2.4.2.4
   deoxyribose-1-phosphate + 5-FU -> Floxuridine + Phosphate  (cytosol)
   Genes: cmin:NCTC10288_00555

4. ATP:5-fluorouridine 5'-phosphotransferase, EC 2.7.1.48
   5-Fluorouridine + ATP <-> 5-Fluorouridine monophosphate + ADP + H+  (cytosol)
   Genes: brr:C1N80_08300

5. 6-Methylthiopurine 5'-Monophosphate Ribonucleotide:Diphosphate Phospho-D-Ribosyltransferase, EC 2.4.2.8
   6-Methylmercaptopurine + PRPP <-> 6-Methylthioinosine-5'-monophosphate + PPi + H+  (cytosol)
   Genes: csp:WM42_1754

6. 6-Thioinosine 5'-Monophosphate:Diphosphate Phospho-D-Ribosyltransferase, EC 2.4.2.8
   Mercaptopurine + PRPP <-> 6-Thioinosine 5'-monophosphate + PPi + H+  (cytosol)
   Genes: csp:WM42_1754

7. 6-thioinosine 5'-monophosphate:NAD+ oxidoreductase, EC 1.1.1.205
   6-Thioinosine 5'-monophosphate + H2O + NAD <-> 6-Thioxanthine 5'-monophosphate + NADH + H+  (cytosol)
   Genes: cstr:CBE89_11310 or thy:A3L12_03170 or ccj:UL81_02170 or prl:BCB70_00120 or cfc:CFLV_11065

8. 6-Thioxanthine 5'-Monophosphate:L-Glutamine Amido-Ligase (Amp-Forming), EC 6.3.5.2
   H2O + ATP + L-Glutamine + 6-Thioxanthine 5'-monophosphate <-> 6-Thioguanosine monophosphate + PPi + AMP + L-Glutamate + 3 H+  (cytosol)
   Genes: cstr:CBE89_11290

9. 6-Thioguanosine Monophosphate:Diphosphate Phospho-D-Ribosyltransferase, EC 2.4.2.8
   Thioguanine + PRPP <-> PPi + H+ + 6-Thioguanosine monophosphate  (cytosol)
   Genes: csp:WM42_1754

Genes: cmin:NCTC10288_00553, dau:Daud_2046, cmin:NCTC10288_02490, cstr:CBE89_11310, thy:A3L12_03170, ccj:UL81_02170, prl:BCB70_00120, cfc:CFLV_11065, cmin:NCTC10288_00555, brr:C1N80_08300, cstr:CBE89_11290, csp:WM42_1754

Subsystem: Drug metabolism - other enzymes